# Cardiolipin Biosynthesis CL(i-12:0/i-19:0/i-14:0/a-17:0) (SMP0053471, PW054379)

Organism: Homo sapiens
Category: Disease

## Reactions and transport
1. NADH + Dihydroxyacetone phosphate + Hydrogen Ion => NAD + Glycerol 3-phosphate; catalysed by Glycerol-3-phosphate dehydrogenase [NAD(+)], cytoplasmic (GPD1)
2. Isododecanoyl-CoA + Glycerol 3-phosphate => Coenzyme A + LPA(i-12:0/0:0); catalysed by Glycerol-3-phosphate acyltransferase 1, mitochondrial (GPAM)
3. LPA(i-12:0/0:0) + Isononadecanoyl-CoA => Coenzyme A + PA(i-12:0/i-19:0); catalysed by 1-acyl-sn-glycerol-3-phosphate acyltransferase epsilon (AGPAT5)
4. Cytidine triphosphate + PA(i-12:0/i-19:0) => CDP-DG(i-12:0/i-19:0) + Pyrophosphate; catalysed by Phosphatidate cytidylyltransferase 2 (CDS2); EC 2.7.7.41
5. CDP-DG(i-12:0/i-19:0) + Glycerol 3-phosphate => Cytidine monophosphate + PGP(i-12:0/i-19:0); catalysed by CDP-diacylglycerol--glycerol-3-phosphate 3-phosphatidyltransferase, mitochondrial (PGS1); EC 2.7.8.5
6. Water + PGP(i-12:0/i-19:0) => PG(i-12:0/i-19:0) + Phosphate; catalysed by Phosphatidylglycerophosphatase and protein-tyrosine phosphatase 1 (PTPMT1)
7. CDP-DG(i-14:0/a-17:0) + PG(i-12:0/i-19:0) => Cytidine monophosphate + CL(i-12:0/i-19:0/i-14:0/a-17:0); catalysed by Cardiolipin synthase (CRLS1)

## Linked pathways
Glycolysis via Dihydroxyacetone phosphate

## Proteins
Phosphatidate cytidylyltransferase 2 (CDS2, O95674); Cardiolipin synthase (CRLS1, Q9UJA2); CDP-diacylglycerol--glycerol-3-phosphate 3-phosphatidyltransferase, mitochondrial (PGS1, Q32NB8); Glycerol-3-phosphate acyltransferase 1, mitochondrial (GPAM, Q9HCL2); Glycerol-3-phosphate dehydrogenase [NAD(+)], cytoplasmic (GPD1, P21695); Phosphatidylglycerophosphatase and protein-tyrosine phosphatase 1 (PTPMT1, Q8WUK0); 1-acyl-sn-glycerol-3-phosphate acyltransferase epsilon (AGPAT5, Q9NUQ2)

## Metabolites
CDP-DG(i-12:0/i-19:0); CDP-DG(i-14:0/a-17:0); CL(i-12:0/i-19:0/i-14:0/a-17:0); Coenzyme A; Cytidine monophosphate; Cytidine triphosphate; Dihydroxyacetone phosphate; Glycerol 3-phosphate; Hydrogen Ion; Isododecanoyl-CoA; Isononadecanoyl-CoA; LPA(i-12:0/0:0); NAD; NADH; PA(i-12:0/i-19:0); PG(i-12:0/i-19:0); PGP(i-12:0/i-19:0); Phosphate; Pyrophosphate; Water

## Description
Cardiolipin (CL) is an important component of the inner mitochondrial membrane where it constitutes about 20% of the total lipid composition. It is essential for the optimal function of numerous enzymes that are involved in mitochondrial energy metabolism. (Wikipedia) Cardiolipin biosynthesis occurs mainly in the mitochondria, but there also exists an alternative synthesis route for CDP-diacylglycerol that takes place in the endoplasmic reticulum. This second route may supplement this pathway. All membrane-localized enzymes are coloured dark green in the image. First, dihydroxyacetone phosphate (or glycerone phosphate) from glycolysis is used by the cytosolic enzyme glycerol-3-phosphate dehydrogenase [NAD(+)] to synthesize sn-glycerol 3-phosphate. Second, the mitochondrial outer membrane enzyme glycerol-3-phosphate acyltransferase esterifies an acyl-group to the sn-1 position of sn-glycerol 3-phosphate to form 1-acyl-sn-glycerol 3-phosphate (lysophosphatidic acid or LPA). Third, the enzyme 1-acyl-sn-glycerol-3-phosphate acyltransferase converts LPA into phosphatidic acid (PA or 1,2-diacyl-sn-glycerol 3-phosphate) by esterifying an acyl-group to the sn-2 position of the glycerol backbone. PA is then transferred to the inner mitochondrial membrane to continue cardiolipin synthesis. Fourth, magnesium-dependent phosphatidate cytidylyltransferase catalyzes the conversion of PA into CDP-diacylglycerol. Fifth, CDP-diacylglycerol--glycerol-3-phosphate 3-phosphatidyltransferase synthesizes phosphatidylglycerophosphate (PGP). Sixth, phosphatidylglycerophosphatase and protein-tyrosine phosphatase dephosphorylates PGP to form phosphatidylglycerol (PG). Last, cardiolipin synthase catalyzes the synthesis of cardiolipin by transferring a phosphatidyl group from a second CDP-diacylglycerol to PG. It requires a divalent metal cation cofactor. Newly synthesized cardiolipins undergo remodeling, a process carried out by the enzyme tafazzin. A mutated tafazzin gene disrupts this post-synthetic remodeling and causes Barth syndrome (BTHS), an X-linked human disease (PMID: 16973164). BTHS patients seem to lack acyl specificity and consequently, many potential cardiolipin species can exist (PMID: 16226238).

## References
PMID 16678169, PMID 21173190, PMID 22409430, PMID 18238778, PMID 16460752, PMID 24549054, PMID 7772607, PMID 14702039, PMID 17974005